Lactobacillus salivarius strain ZLS006 (Tjmoutinho/Lactobacillus): Drug metabolism - other enzymes
Organism: Ligilactobacillus salivarius
3 reactions and 3 genes.
The model file names no subsystems; reactions are grouped by the subsystem or pathway that their identifiers have in BiGG, VMH, KEGG or MetaCyc, so a group may be only a fragment of its pathway.

- ATP + 5-Fluorouridine <-> ADP + 5-Fluorouridine monophosphate in the cytosol. ATP:5-fluorouridine 5'-phosphotransferase (EC 2.7.1.48), encoded by 1624__SBML_DOTOSBML_DOT__peg_._1986.
- PRPP + 5-FU <-> PPi + 5-Fluorouridine monophosphate in the cytosol. 5-fluorouridine monophosphate:diphosphate phospho-alpha-D-ribosyl-transferase (EC 2.4.2.10), encoded by 1624__SBML_DOTOSBML_DOT__peg_._1078.
- H2O + H+ + 5'-Deoxy-5-fluorocytidine <-> NH3 + Doxifluridine in the cytosol. 5'-deoxy-5-fluorocytidine aminohydrolase (EC 3.5.4.5), encoded by 1624__SBML_DOTOSBML_DOT__peg_._1216.